One subsystem of 2702.167 (emmamglass/bacterialvaginosis_interactions), a genome-scale metabolic model of Gardnerella vaginalis: 8 reactions and 4 genes.
The model file names no subsystems; reactions are grouped by the subsystem or pathway that their identifiers have in BiGG, VMH, KEGG or MetaCyc, so a group may be only a fragment of its pathway.
Gene identifiers with a prefix, such as rha:RHA1_ro06665, appear to be sequence matches in KEGG and can belong to other species.

1. Aminodeoxychorismate Synthase, EC 2.6.1.85
   Chorismate + L-Glutamine <-> ADC + L-Glutamate  (cytosol)
   Genes: rha:RHA1_ro06665

2. 7,8-dihydrofolate synthetase, EC 6.3.2.12, 6.3.2.17
   Dihydropteroate + ATP + L-Glutamate -> Dihydrofolate + ADP + Phosphate + H+  (cytosol)
   Genes: gvg:HMPREF0421_21186

3. Gtp 8,9-Hydrolase, EC 3.5.4.16
   H2O + GTP -> Formamidopyrimidine nucleoside triphosphate + H+  (cytosol)
   Genes: ful:C4N20_06915

4. Formamidopyrimidine Nucleoside Triphosphate Amidohydrolase, EC 3.5.4.16
   H2O + Formamidopyrimidine nucleoside triphosphate <-> 2,5-Diaminopyrimidine nucleoside triphosphate + Formate + H+  (cytosol)
   Genes: ful:C4N20_06915

5. 2,5-Diaminopyrimidine Nucleoside Triphosphate Mutase, EC 3.5.4.16
   2,5-Diaminopyrimidine nucleoside triphosphate <-> 2,5-Diamino-6-(5'-triphosphoryl-3',4'-trihydroxy-2'-oxopentyl)- amino-4-oxopyrimidine  (cytosol)
   Genes: ful:C4N20_06915

6. 2-Amino-4-Hydroxy-6-(Erythro-1,2,3-Trihydroxypropyl) Dihydropteridine Triphosphate Hydrolase, EC 3.5.4.16
   2,5-Diamino-6-(5'-triphosphoryl-3',4'-trihydroxy-2'-oxopentyl)- amino-4-oxopyrimidine -> 7,8-Dihydroneopterin 3'-triphosphate + H2O  (cytosol)
   Genes: ful:C4N20_06915

7. Dihydroneopterin Aldolase, EC 4.1.2.25
   Dihydroneopterin <-> Glycolaldehyde + 6-hydroxymethyl dihydropterin  (cytosol)
   Genes: gvh:HMPREF9231_1112

8. 2-amino-4-hydroxy-6-hydroxymethyldihydropteridine diphosphokinase, EC 2.7.6.3
   6-hydroxymethyl dihydropterin + ATP <-> 2-Amino-4-hydroxy-6-hydroxymethyl-7-8-dihydropteridinediphosphate + AMP + 2 H+  (cytosol)
   Genes: gvh:HMPREF9231_1112

Genes: gvg:HMPREF0421_21186, rha:RHA1_ro06665, ful:C4N20_06915, gvh:HMPREF9231_1112

Subsystem: Folate biosynthesis